Path2Models BMID000000141963: Vitamin B6 metabolism
Organism: Aciduliprofundum boonei (strain DSM 19572 / T469)
2 reactions and 3 genes.
The model assigns no subsystems; reactions are grouped by the KEGG pathway of their KEGG reaction, so a group may be only a fragment of its pathway. Arrows are two-way because the pipeline did not curate directions.

- H(+) + pyridoxal 5'-phosphate + 3 H2O + L-glutamate + phosphate ⇌ D-ribulose 5-phosphate(2-) + L-glutamine zwitterion + D-glyceraldehyde 3-phosphate in the intracellular. Pyridoxal 5-phosphate synthase (EC 4.3.3.6), encoded by pdxT [Aboo_0468] or pdxS [Aboo_1346].
- H2O + 4-(phosphonooxy)-L-threonine ⇌ 4-hydroxy-L-threonine + phosphate in the intracellular. O-Phospho-4-hydroxy-L-threonine phospho-lyase (adding water) (EC 4.2.3.1), encoded by ABOO_RS03180 [Aboo_0634].

Genes: pdxT, pdxS, ABOO_RS03180